Butanoate metabolism in Escherichia coli Jurua 20 10
Subsystem of AGORA2 Escherichia coli Jurua 20 10, a genome-scale metabolic model of Escherichia coli Jurua 20 10, version 2.01. It holds 9 reactions and 8 genes.

1. (S)-3-Hydroxybutanoyl-coa[c] 3-epimerase, EC 5.1.2.3
   (S)-3-hydroxybutanoyl-CoA(4-) ⇌ (R)-3-hydroxybutanoyl-CoA(4-)  (cytosol)
   Genes: (ECJURUA2010_RS12785 or ECJURUA2010_RS21855) or (ECJURUA2010_RS21855 or ECJURUA2010_RS12785)

2. Acetyl-CoA:acetoacetyl-CoA transferase, reversible, EC 2.8.3.8
   Acetoacetyl-CoA + Acetate ⇌ Acetoacetate + Acetyl-CoA  (cytosol)
   Genes: ECJURUA2010_RS09305 and ECJURUA2010_RS09305

3. (R)-3-Hydroxybutanoate:NAD+ oxidoreductase, EC 1.1.1.30
   (R)-3-hydroxybutyrate + NAD+ ⇌ Acetoacetate + H+ + NADH  (cytosol)
   Genes: ECJURUA2010_RS14845

4. Acetyl-CoA:butyrate-CoA transferase, reversible, EC 2.8.3.8
   Acetate + Butanoyl-CoA ⇌ Acetyl-CoA + Butyrate  (cytosol)
   Genes: ECJURUA2010_RS09305 and ECJURUA2010_RS09305

5. glutaryl-CoA dehydrogenase, EC 1.3.8.6
   FAD + glutaryl-CoA(5-) + H+ → crotonoyl-CoA(4-) + CO2 + FADH2  (cytosol)

6. acyl-CoA dehydrogenase (butanoyl-CoA), EC 1.3.8.1
   crotonoyl-CoA(4-) + H+ + NADH ⇌ Butanoyl-CoA + NAD+  (cytosol)
   Genes: ECJURUA2010_RS00790

7. malate decarboxylating oxidoreductase (decarboxylating), EC 1.1.1.83
   D-Malate + NAD+ → CO2 + NADH + Pyruvate  (cytosol)
   Genes: ECJURUA2010_RS09880 and ECJURUA2010_RS09880

8. succinate-semialdehyde dehydrogenase (NAD), reversible, EC 1.2.1.16, 1.2.1.24
   H2O + NAD+ + Succinic semialdehyde ⇌ 2 H+ + NADH + Succinate  (cytosol)
   Genes: ECJURUA2010_RS08375

9. succinate-semialdehyde dehydrogenase (NADP), reversible, EC 1.2.1.16
   H2O + NADP+ + Succinic semialdehyde ⇌ 2 H+ + NADPH + Succinate  (cytosol)
   Genes: ECJURUA2010_RS14455

Genes: ECJURUA2010_RS12785, ECJURUA2010_RS21855, ECJURUA2010_RS09305, ECJURUA2010_RS00790, ECJURUA2010_RS14845, ECJURUA2010_RS09880, ECJURUA2010_RS08375, ECJURUA2010_RS14455